# Metabolic pathways - Brucella melitensis ATCC 23457 (part 8 of 8)
KEGG pathway bmi01100
Organism: Brucella melitensis ATCC 23457 (Prokaryotes > Bacteria > Alphaproteobacteria > Brucella)
Projected from a reference pathway through KEGG orthologs, so not all of it need apply to this organism.

[Further reactions]
  N-Acetyl-D-glucosamine 6-phosphate <=> N-Acetyl-D-mannosamine 6-phosphate (R02087, EC 5.1.3.9). Catalysed by N-acetylmannosamine-6-phosphate 2-epimerase / N-acetylmannosamine kinase: BMEA_B0389.
  Taurocholate <=> Cholic acid. Taurocholate + H2O <=> Cholic acid + Taurine (R02797, EC 3.5.1.24). Catalysed by choloylglycine hydrolase: BMEA_A1518.
  Glycocholate <=> Cholic acid. Glycocholate + H2O <=> Cholic acid + Glycine (R05835, EC 3.5.1.24). Catalysed by choloylglycine hydrolase: BMEA_A1518.
  CDP-diacylglycerol <=> Phosphatidylglycerophosphate. CDP-diacylglycerol + sn-Glycerol 3-phosphate <=> CMP + Phosphatidylglycerophosphate (R01801, EC 2.7.8.5). Catalysed by CDP-diacylglycerol---glycerol-3-phosphate 3-phosphatidyltransferase: pgsA (BMEA_A0734).
  Cardiolipin <=> Phosphatidylglycerol. 2 Phosphatidylglycerol <=> Cardiolipin + Glycerol (R07390, EC 2.7.8.-). Catalysed by cardiolipin synthase A/B: BMEA_B1047.
  D-Glucose 6-phosphate <=> D-Glucose. ATP + D-Glucose <=> ADP + D-Glucose 6-phosphate (R00299, EC 2.7.1.2). Catalysed by glucokinase: glk.
  D-Glucose 6-phosphate <=> D-Fructose 6-phosphate (R00771, EC 5.3.1.9). Catalysed by glucose-6-phosphate isomerase: BMEA_A0320.
  D-Ornithine <=> 5-Amino-2-oxopentanoic acid. D-Ornithine + 2-Oxo acid <=> 5-Amino-2-oxopentanoic acid + D-Amino acid (R02459, EC 2.6.1.21). Catalysed by D-alanine transaminase: BMEA_B0918.
  Cys-Gly <=> Glycine + L-Cysteine. Cys-Gly + H2O <=> L-Cysteine + Glycine (R00899, EC 3.4.11.1, 3.4.11.2). Catalysed by leucyl aminopeptidase: BMEA_A0725, BMEA_A2241; aminopeptidase N: pepN (BMEA_A0655).
  Glutathione <=> R-S-Glutathione. RX + Glutathione <=> Halide + R-S-Glutathione (R03522, EC 2.5.1.18). Catalysed by glutathione S-transferase: BMEA_A0739, BMEA_A1546, BMEA_B0987, BMEA_B1029.
  R-S-Cysteinylglycine <=> S-Substituted L-cysteine. R-S-Cysteinylglycine + H2O <=> S-Substituted L-cysteine + Glycine (R04951, EC 3.4.11.1, 3.4.11.2). Catalysed by leucyl aminopeptidase: BMEA_A0725, BMEA_A2241; aminopeptidase N: pepN.
  Glutathione disulfide <=> Glutathione. 2 Glutathione + NADP+ <=> Glutathione disulfide + NADPH + H+ (R00115, EC 1.8.1.7). Catalysed by glutathione reductase (NADPH): gor (BMEA_A1053).
  Glutathione <=> 5-Oxoproline + Cys-Gly. Glutathione <=> Cys-Gly + 5-Oxoproline (R11861, EC 4.3.2.7). Catalysed by glutathione-specific gamma-glutamylcyclotransferase: BMEA_A2048.
  Glutathione disulfide <=> Glutathione. 2 Glutathione + ROOH <=> Glutathione disulfide + H2O + ROH (R12578, EC 1.11.1.27). Catalysed by glutaredoxin/glutathione-dependent peroxiredoxin: BMEA_A0514.
  L-Fuculose 1-phosphate <=> Glycerone phosphate. L-Fuculose 1-phosphate <=> Glycerone phosphate + (S)-Lactaldehyde (R02262, EC 4.1.2.17). Catalysed by L-fuculose-phosphate aldolase: BMEA_B1067.
  Nitroalkane <=> Nitrite. Ethylnitronate + Oxygen + Reduced FMN <=> Acetaldehyde + Nitrite + FMN + H2O (R00025, EC 1.13.12.16). Catalysed by nitronate monooxygenase: BMEA_B0809.
  Peptide <=> L-Proline. Peptide + H2O <=> L-Proline + Peptide (R00135, EC 3.4.11.5). Catalysed by proline iminopeptidase: pip (BMEA_A0352).
  4-Hydroxy-2-oxoglutarate <=> Glyoxylate. 4-Hydroxy-2-oxoglutarate <=> Pyruvate + Glyoxylate (R00470, EC 4.1.3.42). Catalysed by 2-dehydro-3-deoxyphosphogluconate aldolase / (4S)-4-hydroxy-2-oxoglutarate aldolase: eda.
  L-Asparagine <=> L-Aspartate. L-Asparagine + H2O <=> L-Aspartate + Ammonia (R00485, EC 3.5.1.1). Catalysed by L-asparaginase: BMEA_A2017, BMEA_A2019.
  ITP <=> IMP. ITP + H2O <=> IMP + Diphosphate (R00720, EC 3.6.1.66). Catalysed by XTP/dITP diphosphohydrolase: rdgB; nucleoside triphosphate diphosphatase: BMEA_A1108.
  ITP <=> IDP. ATP + IDP <=> ADP + ITP (R00722, EC 2.7.4.6). Catalysed by nucleoside-diphosphate kinase: BMEA_A0730.
  Ethanol <=> Acetaldehyde. Ethanol + NAD+ <=> Acetaldehyde + NADH + H+ (R00754, EC 1.1.1.1). Catalysed by S-(hydroxymethyl)glutathione dehydrogenase / alcohol dehydrogenase: BMEA_A0137; alcohol dehydrogenase, propanol-preferring: BMEA_A0212, BMEA_A1102.
  D-Ribose <=> D-Ribose 5-phosphate. ATP + D-Ribose <=> ADP + D-Ribose 5-phosphate (R01051, EC 2.7.1.15). Catalysed by ribokinase: rbsK (BMEA_B0007).
  O-Acetyl-L-homoserine <=> L-Homocysteine. O-Acetyl-L-homoserine + Hydrogen sulfide <=> L-Homocysteine + Acetate (R01287, EC 2.5.1.49). Catalysed by O-acetylhomoserine (thiol)-lyase: BMEA_A0831.
  Acyl-[acyl-carrier protein] <=> trans-2,3-Dehydroacyl-[acyl-carrier protein]. Acyl-[acyl-carrier protein] + NADP+ <=> trans-2,3-Dehydroacyl-[acyl-carrier protein] + NADPH + H+ (R01404, EC 1.3.1.10). Catalysed by enoyl-[acyl-carrier protein] reductase I: BMEA_A0451, BMEA_A2231.
  D-Xylonate <=> 2-Dehydro-3-deoxy-D-xylonate. D-Xylonate <=> 2-Dehydro-3-deoxy-D-xylonate + H2O (R02429, EC 4.2.1.82). Catalysed by xylonate dehydratase: BMEA_B0925.
  D-Xylose <=> D-Xylulose (R01432, EC 5.3.1.5). Catalysed by xylose isomerase: xylA.
  Cob(I)alamin <=> Cobamide coenzyme. ATP + Cob(I)alamin <=> Triphosphate + Cobamide coenzyme (R01492, EC 2.5.1.17). Catalysed by cob(I)alamin adenosyltransferase: BMEA_A2032; cob(I)alamin adenosyltransferase: cobO.
  Deoxycytidine <=> dCMP. dCMP + H2O <=> Deoxycytidine + Orthophosphate (R01664, EC 3.1.3.5, 3.1.3.89). Catalysed by 5'/3'-nucleotidase: surE; 5'-nucleotidase: BMEA_A0703.
  Pyridoxal <=> Pyridoxamine. Pyridoxamine + H2O + Oxygen <=> Pyridoxal + Ammonia + Hydrogen peroxide (R01710, EC 1.4.3.5). Catalysed by pyridoxamine 5'-phosphate oxidase: pdxH.
  Pyridoxal <=> Pyridoxine. Pyridoxine + Oxygen <=> Pyridoxal + Hydrogen peroxide (R01711, EC 1.4.3.5). Catalysed by pyridoxamine 5'-phosphate oxidase: pdxH.
  (R)-S-Lactoylglutathione <=> (R)-Lactate. (R)-S-Lactoylglutathione + H2O <=> Glutathione + (R)-Lactate (R01736, EC 3.1.2.6). Catalysed by hydroxyacylglutathione hydrolase: BMEA_A1568, gloB (BMEA_A1993).
  O-Acetyl-L-homoserine <=> L-Homoserine. Acetyl-CoA + L-Homoserine <=> CoA + O-Acetyl-L-homoserine (R01776, EC 2.3.1.31). Catalysed by homoserine O-succinyltransferase/O-acetyltransferase: metA.
  D-Glucosamine <=> D-Glucosamine 6-phosphate. ATP + D-Glucosamine <=> ADP + D-Glucosamine 6-phosphate (R01961, EC 2.7.1.8). Catalysed by glucosamine kinase: BMEA_B0488, BMEA_B1112.
  O-Acetyl-L-homoserine <=> L-Homocysteine. O-Acetyl-L-homoserine + Thiosulfate + Thioredoxin + H+ <=> L-Homocysteine + Sulfite + Thioredoxin disulfide + Acetate (R02026). Catalysed by O-acetylhomoserine (thiol)-lyase: BMEA_A0831.
  Imidazole-4-acetaldehyde <=> Imidazole-4-acetate. Imidazole-4-acetaldehyde + NAD+ + H2O <=> Imidazole-4-acetate + NADH + H+ (R04065, EC 1.2.1.3). Catalysed by aldehyde dehydrogenase (NAD+): BMEA_B0646, BMEA_B0999.
  Mannitol <=> D-Mannitol 1-phosphate. D-Mannitol 1-phosphate + H2O <=> Mannitol + Orthophosphate (R02167, EC 3.1.3.22). Catalysed by mannitol-1-/sugar-/sorbitol-6-phosphatase: BMEA_A0899.
  Nicotinamide-beta-riboside <=> Nicotinamide D-ribonucleotide. Nicotinamide D-ribonucleotide + H2O <=> Nicotinamide-beta-riboside + Orthophosphate (R02323, EC 3.1.3.5). Catalysed by 5'/3'-nucleotidase: surE.
  Nicotinamide D-ribonucleotide <=> NAD+. NAD+ + H2O <=> AMP + Nicotinamide D-ribonucleotide (R00103, EC 3.6.1.22, 3.6.1.9). Catalysed by NAD+ diphosphatase: BMEA_A0038; nucleoside triphosphate diphosphatase: BMEA_A1108.
  Nicotinamide D-ribonucleotide <=> NAD+. ATP + Nicotinamide D-ribonucleotide <=> Diphosphate + NAD+ (R00137, EC 2.7.7.18). Catalysed by nicotinate-nucleotide adenylyltransferase: nadD.
  Nicotinamide D-ribonucleotide <=> Nicotinate D-ribonucleotide. Nicotinamide D-ribonucleotide + H2O <=> Nicotinate D-ribonucleotide + Ammonia (R02322, EC 3.5.1.42). Catalysed by nicotinamide-nucleotide amidase: BMEA_A1166.
  2,4-Diketo-3-deoxy-L-fuconate <=> (S)-Lactate. 2,4-Diketo-3-deoxy-L-fuconate + H2O <=> (S)-Lactate + Pyruvate (R10691, EC 3.7.1.26). Catalysed by 2,4-didehydro-3-deoxy-L-rhamnonate hydrolase: BMEA_A0252.
  Deoxyuridine <=> dUMP. dUMP + H2O <=> Deoxyuridine + Orthophosphate (R02102, EC 3.1.3.5, 3.1.3.89). Catalysed by 5'/3'-nucleotidase: surE; 5'-nucleotidase: BMEA_A0703.
  (R)-Lactaldehyde <=> Methylglyoxal. (R)-Lactaldehyde + NAD+ <=> Methylglyoxal + NADH + H+ (R02527, EC 1.1.1.79). Catalysed by glyoxylate/hydroxypyruvate reductase: BMEA_A0005.
  (R)-S-Lactoylglutathione <=> Methylglyoxal. (R)-S-Lactoylglutathione <=> Glutathione + Methylglyoxal (R02530, EC 4.4.1.5). Catalysed by lactoylglutathione lyase: BMEA_A0057.
  beta-D-Fructose 6-phosphate <=> alpha-D-Glucose 6-phosphate. alpha-D-Glucose 6-phosphate <=> beta-D-Fructose 6-phosphate (R02740, EC 5.3.1.9). Catalysed by glucose-6-phosphate isomerase: BMEA_A0320.
  2-Deoxy-D-ribose 5-phosphate <=> Deoxyribose. 2-Deoxy-D-ribose 5-phosphate + ADP <=> Deoxyribose + ATP (R02750, EC 2.7.1.15). Catalysed by ribokinase: rbsK.
  3-Oxoacyl-[acyl-carrier protein] <=> (3R)-3-Hydroxyacyl-[acyl-carrier protein]. (3R)-3-Hydroxyacyl-[acyl-carrier protein] + NADP+ <=> 3-Oxoacyl-[acyl-carrier protein] + NADPH + H+ (R02767, EC 1.1.1.100). Catalysed by 3-oxoacyl-[acyl-carrier protein] reductase: fabG, BMEA_B0032, BMEA_B0375, BMEA_B0755, BMEA_B0998.
  (3R)-3-Hydroxyacyl-[acyl-carrier protein] <=> trans-2,3-Dehydroacyl-[acyl-carrier protein]. (3R)-3-Hydroxyacyl-[acyl-carrier protein] <=> trans-2,3-Dehydroacyl-[acyl-carrier protein] + H2O (R10208, EC 4.2.1.59). Catalysed by 3-hydroxyacyl-[acyl-carrier protein] dehydratase / trans-2-decenoyl-[acyl-carrier protein] isomerase: fabA; 3-hydroxyacyl-[acyl-carrier-protein] dehydratase: fabZ.
  UDP-N-acetylmuramoyl-L-alanine <=> UDP-N-acetylmuramoyl-L-alanyl-D-glutamate. ATP + UDP-N-acetylmuramoyl-L-alanine + D-Glutamate <=> ADP + Orthophosphate + UDP-N-acetylmuramoyl-L-alanyl-D-glutamate (R02783, EC 6.3.2.9). Catalysed by UDP-N-acetylmuramoylalanine--D-glutamate ligase: murD (BMEA_A1481).
  UDP-N-acetylmuramoyl-L-alanyl-gamma-D-glutamyl-L-lysine <=> UDPMurNAc(oyl-L-Ala-D-gamma-Glu-L-Lys-D-Ala-D-Ala). ATP + UDP-N-acetylmuramoyl-L-alanyl-gamma-D-glutamyl-L-lysine + D-Alanyl-D-alanine <=> ADP + Orthophosphate + UDPMurNAc(oyl-L-Ala-D-gamma-Glu-L-Lys-D-Ala-D-Ala) (R04573, EC 6.3.2.10). Catalysed by UDP-N-acetylmuramoyl-tripeptide--D-alanyl-D-alanine ligase: murF.
  UDPMurNAc(oyl-L-Ala-D-gamma-Glu-L-Lys-D-Ala-D-Ala) <=> MurAc(oyl-L-Ala-D-gamma-Glu-L-Lys-D-Ala-D-Ala)-diphospho-undecaprenol. UDPMurNAc(oyl-L-Ala-D-gamma-Glu-L-Lys-D-Ala-D-Ala) + di-trans,poly-cis-Undecaprenyl phosphate <=> UMP + MurAc(oyl-L-Ala-D-gamma-Glu-L-Lys-D-Ala-D-Ala)-diphospho-undecaprenol (R05629, EC 2.7.8.13). Catalysed by phospho-N-acetylmuramoyl-pentapeptide-transferase: mraY.
  MurAc(oyl-L-Ala-D-gamma-Glu-L-Lys-D-Ala-D-Ala)-diphospho-undecaprenol <=> Undecaprenyl-diphospho-N-acetylmuramoyl-(N-acetylglucosamine)-L-alanyl-gamma-D-glutamyl-L-lysyl-D-alanyl-D-alanine. MurAc(oyl-L-Ala-D-gamma-Glu-L-Lys-D-Ala-D-Ala)-diphospho-undecaprenol + UDP-N-acetyl-alpha-D-glucosamine <=> Undecaprenyl-diphospho-N-acetylmuramoyl-(N-acetylglucosamine)-L-alanyl-gamma-D-glutamyl-L-lysyl-D-alanyl-D-alanine + UDP (R05662, EC 2.4.1.227). Catalysed by UDP-N-acetylglucosamine--N-acetylmuramyl-(pentapeptide) pyrophosphoryl-undecaprenol N-acetylglucosamine transferase: murG.
  XTP <=> Xanthosine 5'-phosphate. XTP + H2O <=> Xanthosine 5'-phosphate + Diphosphate (R02720, EC 3.6.1.66). Catalysed by XTP/dITP diphosphohydrolase: rdgB.
  Pantetheine <=> Pantetheine 4'-phosphate. ATP + Pantetheine <=> ADP + Pantetheine 4'-phosphate (R02971, EC 2.7.1.33). Catalysed by type I pantothenate kinase: coaA.
  UDP-N-acetylmuramoyl-L-alanine <=> UDP-N-acetylmuramate. ATP + UDP-N-acetylmuramate + L-Alanine <=> ADP + Orthophosphate + UDP-N-acetylmuramoyl-L-alanine (R03193, EC 6.3.2.8). Catalysed by UDP-N-acetylmuramate--alanine ligase: murC (BMEA_A1478).
  4-Trimethylammoniobutanal <=> 4-Trimethylammoniobutanoate. 4-Trimethylammoniobutanal + NAD+ + H2O <=> 4-Trimethylammoniobutanoate + NADH + H+ (R03283, EC 1.2.1.3). Catalysed by aldehyde dehydrogenase (NAD+): BMEA_B0646, BMEA_B0999.
  2-Carboxy-2,5-dihydro-5-oxofuran-2-acetate <=> 3-Carboxy-cis,cis-muconate (R03307, EC 5.5.1.2). Catalysed by 3-carboxy-cis,cis-muconate cycloisomerase: pcaB (BMEA_B0620).
  3-Carboxy-cis,cis-muconate <=> 3,4-Dihydroxybenzoate. 3,4-Dihydroxybenzoate + Oxygen <=> 3-Carboxy-cis,cis-muconate (R01631, EC 1.13.11.3). Catalysed by protocatechuate 3,4-dioxygenase, alpha subunit: pcaG (BMEA_B0619).
  2-Carboxy-2,5-dihydro-5-oxofuran-2-acetate <=> 2-Oxo-2,3-dihydrofuran-5-acetate. 2-Carboxy-2,5-dihydro-5-oxofuran-2-acetate <=> 2-Oxo-2,3-dihydrofuran-5-acetate + CO2 (R03470, EC 4.1.1.44). Catalysed by 4-carboxymuconolactone decarboxylase: pcaC (BMEA_B0617).
  2',3'-Cyclic AMP <=> 3'-AMP. 2',3'-Cyclic AMP + H2O <=> 3'-AMP (R03537, EC 3.1.4.16). Catalysed by 2',3'-cyclic-nucleotide 2'-phosphodiesterase: BMEA_A1774.
  3'-AMP <=> Adenosine. 3'-AMP + H2O <=> Adenosine + Orthophosphate (R01562, EC 3.1.3.6). Catalysed by 5'/3'-nucleotidase: surE.
  2',3'-Cyclic UMP <=> 3'-UMP. 2',3'-Cyclic UMP + H2O <=> 3'-UMP (R03538, EC 3.1.4.16). Catalysed by 2',3'-cyclic-nucleotide 2'-phosphodiesterase: BMEA_A1774.
  3'-UMP <=> Uridine. 3'-UMP + H2O <=> Uridine + Orthophosphate (R01877, EC 3.1.3.6). Catalysed by 5'/3'-nucleotidase: surE.
  Carbamate <=> Carbamoyl phosphate. ATP + Carbamate <=> ADP + Carbamoyl phosphate (R01395, EC 6.3.5.5). Catalysed by carbamoyl-phosphate synthase large subunit: carB; carbamoyl-phosphate synthase small subunit: carA.
  L-Selenocysteine <=> L-Alanine + Hydrogen selenide. L-Selenocysteine + Reduced acceptor <=> Hydrogen selenide + L-Alanine + Acceptor (R03599, EC 4.4.1.16). Catalysed by cysteine desulfurase / selenocysteine lyase: sufS (BMEA_A0972).
  2-Dehydro-3-deoxy-L-fuconate <=> L-Fuconate. L-Fuconate <=> 2-Dehydro-3-deoxy-L-fuconate + H2O (R03688, EC 4.2.1.68). Catalysed by L-fuconate dehydratase: BMEA_A0253.
  Phylloquinone <=> Phylloquinol. Phylloquinone + NADH + H+ <=> Phylloquinol + NAD+ (R03816, EC 1.6.5.2). Catalysed by NAD(P)H dehydrogenase (quinone): wrbA.
  Glutaminyl-tRNA <=> L-Glutamyl-tRNA(Gln). Glutaminyl-tRNA + L-Glutamate + Orthophosphate + ADP <=> L-Glutamyl-tRNA(Gln) + L-Glutamine + ATP + H2O (R03905, EC 6.3.5.7). Catalysed by aspartyl-tRNA(Asn)/glutamyl-tRNA(Gln) amidotransferase subunit A: BMEA_A0613, gatA (BMEA_B0569), BMEA_B0992; aspartyl-tRNA(Asn)/glutamyl-tRNA(Gln) amidotransferase subunit B: gatB (BMEA_A0939); aspartyl-tRNA(Asn)/glutamyl-tRNA(Gln) amidotransferase subunit C: gatC (BMEA_B0570).
  2',3'-Cyclic CMP <=> 3'-CMP. 2',3'-Cyclic CMP + H2O <=> 3'-CMP (R03929, EC 3.1.4.16). Catalysed by 2',3'-cyclic-nucleotide 2'-phosphodiesterase: BMEA_A1774.
  3'-CMP <=> Cytidine. 3'-CMP + H2O <=> Cytidine + Orthophosphate (R02370, EC 3.1.3.6). Catalysed by 5'/3'-nucleotidase: surE.
  3-Hydroxyisovaleryl-CoA <=> 3-Methylcrotonyl-CoA. 3-Hydroxyisovaleryl-CoA <=> 3-Methylcrotonyl-CoA + H2O (R04137, EC 4.2.1.17). Catalysed by enoyl-CoA hydratase: BMEA_A2245, BMEA_B0222, BMEA_B1089; 3-hydroxyacyl-CoA dehydrogenase / enoyl-CoA hydratase / 3-hydroxybutyryl-CoA epimerase: BMEA_B0772.
  (2S,3S)-3-Hydroxy-2-methylbutanoyl-CoA <=> 2-Methylacetoacetyl-CoA. (2S,3S)-3-Hydroxy-2-methylbutanoyl-CoA + NAD+ <=> 2-Methylacetoacetyl-CoA + NADH + H+ (R04203, EC 1.1.1.35). Catalysed by 3-hydroxyacyl-CoA dehydrogenase / enoyl-CoA hydratase / 3-hydroxybutyryl-CoA epimerase: BMEA_B0772.
  (2S,3S)-3-Hydroxy-2-methylbutanoyl-CoA <=> 2-Methylbut-2-enoyl-CoA. (2S,3S)-3-Hydroxy-2-methylbutanoyl-CoA <=> 2-Methylbut-2-enoyl-CoA + H2O (R04204, EC 4.2.1.17). Catalysed by enoyl-CoA hydratase: BMEA_A2245, BMEA_B0222, BMEA_B1089; 3-hydroxyacyl-CoA dehydrogenase / enoyl-CoA hydratase / 3-hydroxybutyryl-CoA epimerase: BMEA_B0772.
  2-Methylbut-2-enoyl-CoA <=> (S)-2-Methylbutanoyl-CoA. (S)-2-Methylbutanoyl-CoA + Acceptor <=> 2-Methylbut-2-enoyl-CoA + Reduced acceptor (R03172, EC 1.3.8.1, 1.3.8.7). Catalysed by butyryl-CoA dehydrogenase: BMEA_B0426; acyl-CoA dehydrogenase: BMEA_B0778.
  trans-3-Hydroxy-L-proline <=> 1-Pyrroline-2-carboxylate. trans-3-Hydroxy-L-proline <=> 1-Pyrroline-2-carboxylate + H2O (R04374, EC 4.2.1.77). Catalysed by trans-L-3-hydroxyproline dehydratase: BMEA_A0374.
  5-Hydroxyindoleacetaldehyde <=> 5-Hydroxyindoleacetate. 5-Hydroxyindoleacetaldehyde + NAD+ + H2O <=> 5-Hydroxyindoleacetate + H+ + NADH (R04903, EC 1.2.1.3). Catalysed by aldehyde dehydrogenase (NAD+): BMEA_B0646, BMEA_B0999.
  L-Selenocystathionine <=> Selenohomocysteine. L-Selenocystathionine + H2O <=> Selenohomocysteine + Ammonia + Pyruvate (R04941, EC 4.4.1.13). Catalysed by cysteine-S-conjugate beta-lyase: metC.
  Selenohomocysteine <=> L-Selenomethionine. Selenohomocysteine + 5-Methyltetrahydropteroyltri-L-glutamate <=> L-Selenomethionine + Tetrahydropteroyltri-L-glutamate (R09365, EC 2.1.1.13). Catalysed by 5-methyltetrahydrofolate--homocysteine methyltransferase: metH.
  L-Selenomethionine <=> Methaneselenol. L-Selenomethionine + H2O <=> Methaneselenol + Ammonia + 2-Oxobutanoate (R04770, EC 4.4.1.11). Catalysed by methionine-gamma-lyase: BMEA_A2022.
  L-Selenomethionine <=> Selenomethionyl-tRNA(Met). ATP + L-Selenomethionine + tRNA(Met) <=> AMP + Diphosphate + Selenomethionyl-tRNA(Met) (R04773, EC 6.1.1.10). Catalysed by methionyl-tRNA synthetase: metG (BMEA_A1036).
  2',3'-Cyclic GMP <=> Guanosine 3'-phosphate. 2',3'-Cyclic GMP + H2O <=> Guanosine 3'-phosphate (R05135, EC 3.1.4.16). Catalysed by 2',3'-cyclic-nucleotide 2'-phosphodiesterase: BMEA_A1774.
  Guanosine 3'-phosphate <=> Guanosine. Guanosine 3'-phosphate + H2O <=> Guanosine + Orthophosphate (R02148, EC 3.1.3.6). Catalysed by 5'/3'-nucleotidase: surE.
  trans-3-Chloroacrylic acid <=> trans-3-Chloroallyl aldehyde. trans-3-Chloroallyl aldehyde + H2O <=> trans-3-Chloroacrylic acid + 2 H+ (R05237, EC 1.2.1.3). Catalysed by aldehyde dehydrogenase (NAD+): BMEA_B0646, BMEA_B0999.
  trans-3-Chloroallyl aldehyde <=> trans-3-Chloro-2-propene-1-ol. trans-3-Chloro-2-propene-1-ol + NAD+ <=> trans-3-Chloroallyl aldehyde + NADH + H+ (R05233, EC 1.1.1.1). Catalysed by S-(hydroxymethyl)glutathione dehydrogenase / alcohol dehydrogenase: BMEA_A0137; alcohol dehydrogenase, propanol-preferring: BMEA_A0212, BMEA_A1102.
  cis-3-Chloroacrylic acid <=> cis-3-Chloroallyl aldehyde. cis-3-Chloroallyl aldehyde + H2O <=> cis-3-Chloroacrylic acid + 2 H+ (R05238, EC 1.2.1.3). Catalysed by aldehyde dehydrogenase (NAD+): BMEA_B0646, BMEA_B0999.
  cis-3-Chloroallyl aldehyde <=> cis-3-Chloro-2-propene-1-ol. cis-3-Chloro-2-propene-1-ol + NAD+ <=> cis-3-Chloroallyl aldehyde + NADH + H+ (R05234, EC 1.1.1.1). Catalysed by S-(hydroxymethyl)glutathione dehydrogenase / alcohol dehydrogenase: BMEA_A0137; alcohol dehydrogenase, propanol-preferring: BMEA_A0212, BMEA_A1102.
  Chloroacetic acid <=> Chloroacetaldehyde. Chloroacetaldehyde + NAD+ + H2O <=> Chloroacetic acid + NADH + H+ (R05286, EC 1.2.1.3). Catalysed by aldehyde dehydrogenase (NAD+): BMEA_B0646, BMEA_B0999.
  Adipyl-CoA <=> 5-Carboxy-2-pentenoyl-CoA. Adipyl-CoA + FAD <=> 5-Carboxy-2-pentenoyl-CoA + FADH2 (R06943, EC 1.3.99.-). Catalysed by acyl-CoA dehydrogenase: BMEA_B0220, BMEA_B1088.
  4-Chlorocatechol <=> 5-Chloro-2-hydroxymuconic semialdehyde. 4-Chlorocatechol + Oxygen <=> 5-Chloro-2-hydroxymuconic semialdehyde (R05406, EC 1.13.11.2). Catalysed by catechol 2,3-dioxygenase: BMEA_A0886.
  Cobalt-precorrin 3 <=> Cobalt-precorrin 4. Cobalt-precorrin 3 + S-Adenosyl-L-methionine <=> Cobalt-precorrin 4 + S-Adenosyl-L-homocysteine (R05809, EC 2.1.1.131). Catalysed by precorrin-3B C17-methyltransferase / cobalt-factor III methyltransferase: BMEA_A1348; cobalt-precorrin 5A hydrolase / cobalt-factor III methyltransferase / precorrin-3B C17-methyltransferase: cobJ.
  L-Allothreonine <=> Glycine. L-Allothreonine <=> Glycine + Acetaldehyde (R06171, EC 4.1.2.48). Catalysed by threonine aldolase: BMEA_B0056.
  1D-chiro-Inositol <=> 1-Keto-D-chiro-inositol. 1D-chiro-Inositol + NAD+ <=> 1-Keto-D-chiro-inositol + NADH + H+ (R09951, EC 1.1.1.369). Catalysed by myo-inositol 2-dehydrogenase / D-chiro-inositol 1-dehydrogenase: BMEA_B0686.
  2-Dehydro-3-deoxy-L-fuconate <=> 2,4-Diketo-3-deoxy-L-fuconate. 2-Dehydro-3-deoxy-L-fuconate + NAD+ <=> 2,4-Diketo-3-deoxy-L-fuconate + NADH + H+ (R10690, EC 1.1.1.434). Catalysed by 2-dehydro-3-deoxy-L-fuconate 4-dehydrogenase: BMEA_A0251.
  (S)-2-Aminobutanoate <=> 2-Oxobutanoate. (S)-2-Aminobutanoate + 2-Oxoglutarate <=> 2-Oxobutanoate + L-Glutamate (R10991, EC 2.6.1.42). Catalysed by branched-chain amino acid aminotransferase: BMEA_B0640.
  (S)-2-Aminobutanoate <=> gamma-L-Glutamyl-L-2-aminobutyrate. ATP + L-Glutamate + (S)-2-Aminobutanoate <=> ADP + Orthophosphate + gamma-L-Glutamyl-L-2-aminobutyrate (R10993, EC 6.3.2.2). Catalysed by glutamate---cysteine ligase: BMEA_B0741.
  gamma-L-Glutamyl-L-2-aminobutyrate <=> Ophthalmate. ATP + gamma-L-Glutamyl-L-2-aminobutyrate + Glycine <=> ADP + Orthophosphate + Ophthalmate (R10994, EC 6.3.2.3). Catalysed by glutathione synthase: gshB.
  H. pylori KDO2-lipid IVA <=> Stearoyl-KDO2-lipid IVA. Octadecanoyl-[acyl-carrier protein] + H. pylori KDO2-lipid IVA <=> Stearoyl-KDO2-lipid IVA + Acyl-carrier protein (R12193, EC 2.3.1.-). Catalysed by Kdo2-lipid IVA lauroyltransferase/acyltransferase: BMEA_A0889.
  Acyl-[acyl-carrier protein] <=> Acyl phosphate. Acyl-[acyl-carrier protein] + Orthophosphate <=> Acyl phosphate + Acyl-carrier protein (R12240, EC 2.3.1.274). Catalysed by phosphate acyltransferase: plsX (BMEA_A0814).
  Acyl-[acyl-carrier protein] + Malonyl-[acyl-carrier protein] <=> 3-Oxoacyl-[acyl-carrier protein] + CO2 + Acyl-carrier protein (R02768, EC 2.3.1.179, 2.3.1.41). Catalysed by 3-oxoacyl-[acyl-carrier-protein] synthase I: BMEA_A2232; 3-oxoacyl-[acyl-carrier-protein] synthase II: fabF, BMEA_A0891, BMEA_A0892.

[Other genes on the map]
  ccoN (BMEA_A0400): cytochrome c oxidase, cbb3-type, subunit I [K00404; EC 7.1.1.9]
  ccoO (BMEA_A0399): cytochrome c oxidase, cbb3-type, subunit II [K00405]
  ccoP (BMEA_A0397): cytochrome c oxidase, cbb3-type, subunit III [K00406]
  BMEA_A0398: Cbb3-type cytochrome oxidase component [K00407]
  petA (BMEA_A1599): ubiquinol-cytochrome c reductase, iron-sulfur subunit [K00411; EC 7.1.1.8]
  BMEA_A1598: Cytochrome b [K00412]
  BMEA_A1597: Cytochrome c1 precursor [K00413]
  BMEA_B0486: cyd operon protein YbgT [K00424; EC 7.1.1.7]
  atpB (BMEA_A0416): ATP synthase F0, A subunit [K02108]
  BMEA_A0418: ATP synthase B' chain [K02109]
  atpF (BMEA_A0419): ATP synthase F0, B subunit [K02109]
  BMEA_A0417: ATP synthase C chain [K02110]
  atpA (BMEA_A1851): ATP synthase F1, alpha subunit [K02111; EC 7.1.2.2, 7.2.2.1]
  atpD (BMEA_A1849): ATP synthase F1, beta subunit [K02112; EC 7.1.2.2, 7.2.2.1]
  atpH (BMEA_A1852): ATP synthase F1, delta subunit [K02113]
  atpC (BMEA_A1847): ATP synthase F1, epsilon subunit [K02114]
  atpG (BMEA_A1850): ATP synthase F1, gamma subunit [K02115]
  BMEA_A0507: Cytochrome c oxidase assembly protein ctaG [K02258]
  ctaD (BMEA_A0504): cytochrome c oxidase, subunit I [K02274; EC 7.1.1.9]
  coxB (BMEA_A0503): cytochrome c oxidase, subunit II [K02275; EC 7.1.1.9]
  BMEA_A0508: Cytochrome c oxidase subunit 3 [K02276; EC 7.1.1.9]
  cyoC (BMEA_A0046): cytochrome o ubiquinol oxidase, subunit III [K02299]
  cyoD (BMEA_A0047): cytochrome o ubiquinol oxidase subunit IV [K02300]
  BMEA_A1385: RbsD or FucU transport [K02431; EC 5.1.3.29]
  BMEA_A1485: Penicillin-binding protein 2 [K03587; EC 3.4.16.4]
  mtgA (BMEA_A1826): monofunctional biosynthetic peptidoglycan transglycosylase [K03814; EC 2.4.99.28]
  BMEA_B0457: FAD-dependent pyridine nucleotide-disulphide oxidoreductase [K03885; EC 1.6.5.9]
  BMEA_A0124: penicillin-binding protein, 1A family protein [K05366; EC 2.4.99.28, 3.4.16.4]
  BMEA_A0622: penicillin-binding protein, 1A family protein [K05366; EC 2.4.99.28, 3.4.16.4]
  BMEA_A0954: penicillin-binding protein, 1A family protein [K05366; EC 2.4.99.28, 3.4.16.4]
  BMEA_A1032: Serine-type D-Ala-D-Ala carboxypeptidase [K07258; EC 3.4.16.4]
  BMEA_A1215: Serine-type D-Ala-D-Ala carboxypeptidase [K07258; EC 3.4.16.4]
  BMEA_A0041: Cytochrome c [K08738]
  BMEA_B0174: Cytochrome c2 precursor [K08738]
  BMEA_B0292: Hypothetical protein, conserved [K24843]
  BMEA_B0902: FMN-dependent dehydrogenase [K29125; EC 1.1.5.15]

[Modules complete in this genome]
  Valine/isoleucine biosynthesis, pyruvate => valine / 2-oxobutanoate => isoleucine (M00019)
  Serine biosynthesis, glycerate-3P => serine (M00020)
  Cysteine biosynthesis, serine => cysteine (M00021)
  Shikimate pathway, phosphoenolpyruvate + erythrose-4P => chorismate (M00022)
  Tryptophan biosynthesis, chorismate => tryptophan (M00023)
  Tetrahydrofolate biosynthesis, GTP => THF (M00126)
  Histidine biosynthesis, PRPP => histidine (M00026)
  Ornithine biosynthesis, glutamate => ornithine (M00028)
  Pyrimidine degradation, uracil => beta-alanine, thymine => 3-aminoisobutanoate (M00046)
  De novo purine biosynthesis, PRPP + glutamine => IMP (M00048)
  Adenine ribonucleotide biosynthesis, IMP => ADP,ATP (M00049)
  Guanine ribonucleotide biosynthesis, IMP => GDP,GTP (M00050)
  Pyrimidine ribonucleotide biosynthesis, UMP => UDP/UTP,CDP/CTP (M00052)
  Cytochrome c oxidase, cbb3-type (M00156)
  Polyamine biosynthesis, arginine => ornithine => putrescine (M00134)
  Deoxyribonucleotide biosynthesis, ADP/GDP/CDP/UDP => dATP/dGTP/dCTP/dUTP (M00053)
  beta-Oxidation, acyl-CoA synthesis (M00086)
  Cytochrome bd ubiquinol oxidase (M00153)
  NADH:quinone oxidoreductase, prokaryotes (M00144)
  Succinate dehydrogenase, prokaryotes (M00149)
  Citrate cycle, first carbon oxidation, oxaloacetate => 2-oxoglutarate (M00010)
  Citrate cycle, second carbon oxidation, 2-oxoglutarate => oxaloacetate (M00011)
  Glyoxylate cycle (M00012)
  Glycolysis, core module involving three-carbon compounds (M00002)
  Pentose phosphate pathway (Pentose phosphate cycle) (M00004)
  PRPP biosynthesis, ribose-5P => PRPP (M00005)
  Pentose phosphate pathway, oxidative phase, glucose-6P => ribulose-5P (M00006)
  Glutathione biosynthesis, glutamate => glutathione (M00118)
  Pentose phosphate pathway, non-oxidative phase, fructose-6P => ribose-5P (M00007)
  Entner-Doudoroff pathway, glucose-6P => glyceraldehyde-3P + pyruvate (M00008)
  Citrate cycle (TCA cycle, Krebs cycle) (M00009)
  Proline biosynthesis, glutamate => proline (M00015)
  Lysine biosynthesis, succinyl-DAP pathway, aspartate => lysine (M00016)
  Threonine biosynthesis, aspartate => homoserine => threonine (M00018)
  Coenzyme A biosynthesis, pantothenate => CoA (M00120)
  Biotin biosynthesis, pimeloyl-ACP/CoA => biotin (M00123)
  Assimilatory sulfate reduction, sulfate => H2S (M00176)
  Cytochrome bc1 complex respiratory unit (M00151)
  Cytochrome c oxidase, prokaryotes (M00155)
  UDP-Glc biosynthesis, Glc => UDP-Glc (M00549)
  Glycine cleavage system (M00621)
  Cytochrome o ubiquinol oxidase (M00417)
  Isoleucine biosynthesis, threonine => 2-oxobutanoate => isoleucine (M00570)
  F-type ATPase, prokaryotes and chloroplasts (M00157)
  Leucine biosynthesis, 2-oxoisovalerate => 2-oxoisocaproate (M00432)
  Fatty acid biosynthesis, initiation (M00082)
  Fatty acid biosynthesis, elongation (M00083)
  Pyruvate oxidation, pyruvate => acetyl-CoA (M00307)
  Phosphatidylcholine (PC) biosynthesis, PE => PC (M00091)
  Phosphatidylethanolamine (PE) biosynthesis, PA => PS => PE (M00093)
  CAM (Crassulacean acid metabolism), light (M00169)
  Arginine biosynthesis, ornithine => arginine (M00844)
  Lipoic acid biosynthesis, plants and bacteria, octanoyl-ACP => dihydrolipoyl-E2/H (M00881)
  Molybdenum cofactor biosynthesis, GTP => molybdenum cofactor (M00880)
  Pyrimidine deoxyribonucleotide biosynthesis, UDP => dTTP (M00938)
  Proline degradation, proline => glutamate (M00970)
  Guanine ribonucleotide degradation, GMP => Urate (M00959)
  UDP-GlcNAc biosynthesis, prokaryotes, Fru-6P => UDP-GlcNAc (M00909)
  Adenine ribonucleotide degradation, AMP => Urate (M00958)
  UDP-MurNAc biosynthesis, Fru-6P => UDP-MurNAc (M00995)
  PreQ1 biosynthesis, GTP => 7-Aminomethyl-7-deazaguanine (M00988)
  UDP-Xyl/L-Ara biosynthesis, UDP-Glc => UDP-Xyl => UDP-L-Ala (M00997)
  GDP-D-Rha4NFormyl biosynthesis, GDP-Man => GDP-D-Rha4N => GDP-D-Rha4NFormyl (M01034)
  GDP-D-Rha4N biosynthesis, Fru-6P => GDP-D-Rha4N (M01006)
  GDP-Man biosynthesis, Fru-6P => GDP-Man (M01000)

[Related pathways]
  Glycolysis / Gluconeogenesis; Citrate cycle (TCA cycle); Pentose phosphate pathway; Pentose and glucuronate interconversions; Fructose and mannose metabolism; Galactose metabolism; Ascorbate and aldarate metabolism; Fatty acid biosynthesis; Fatty acid degradation; Secondary bile acid biosynthesis; Ubiquinone and other terpenoid-quinone biosynthesis; Oxidative phosphorylation; Arginine biosynthesis; Purine metabolism; Pyrimidine metabolism; Alanine, aspartate and glutamate metabolism; Glycine, serine and threonine metabolism; Monobactam biosynthesis; Cysteine and methionine metabolism; Valine, leucine and isoleucine degradation; Valine, leucine and isoleucine biosynthesis; Lysine biosynthesis; Lysine degradation; Arginine and proline metabolism; Carbapenem biosynthesis; Histidine metabolism; Tyrosine metabolism; Phenylalanine metabolism; Chlorocyclohexane and chlorobenzene degradation; Benzoate degradation; Tryptophan metabolism; Phenylalanine, tyrosine and tryptophan biosynthesis; Novobiocin biosynthesis; beta-Alanine metabolism; Taurine and hypotaurine metabolism; Phosphonate and phosphinate metabolism; Selenocompound metabolism; Cyanoamino acid metabolism; D-Amino acid metabolism; Glutathione metabolism; Starch and sucrose metabolism; Amino sugar and nucleotide sugar metabolism; Streptomycin biosynthesis; Polyketide sugar unit biosynthesis; Lipopolysaccharide biosynthesis; O-Antigen nucleotide sugar biosynthesis; O-Antigen repeat unit biosynthesis; Exopolysaccharide biosynthesis; Peptidoglycan biosynthesis; Teichoic acid biosynthesis; Glycerolipid metabolism; Inositol phosphate metabolism; Glycerophospholipid metabolism; Pyruvate metabolism; Xylene degradation; Chloroalkane and chloroalkene degradation; Naphthalene degradation; Aminobenzoate degradation; Glyoxylate and dicarboxylate metabolism; Nitrotoluene degradation; Propanoate metabolism; Styrene degradation; Butanoate metabolism; C5-Branched dibasic acid metabolism; One carbon pool by folate; Methane metabolism; Carbon fixation by Calvin cycle; Other carbon fixation pathways; Thiamine metabolism; Riboflavin metabolism; Vitamin B6 metabolism; Nicotinate and nicotinamide metabolism; Pantothenate and CoA biosynthesis; Biotin metabolism; Lipoic acid metabolism; Folate biosynthesis; Porphyrin metabolism; Terpenoid backbone biosynthesis; Carotenoid biosynthesis; Pinene, camphor and geraniol degradation; Nitrogen metabolism; Sulfur metabolism; Caprolactam degradation; Biosynthesis of various plant secondary metabolites; Biosynthesis of unsaturated fatty acids; Biosynthesis of siderophore group nonribosomal peptides
